GCF_022693435.1 (pascalaldo/bigg_models_data): Membrane Lipid Metabolism
Organism: an organism or community that the file does not name
5 reactions and 11 genes.
The model file names no subsystems; reactions are grouped by the subsystem or pathway that their identifiers have in BiGG, VMH, KEGG or MetaCyc, so a group may be only a fragment of its pathway.

- 2 Acetyl-CoA ⇌ Acetoacetyl-CoA + CoA in the cytosol. Acetyl-CoA C-acetyltransferase (EC 2.3.1.9), encoded by CLOINNGCF_022693435_10435 or CLOINNGCF_022693435_10440.
- Acetyl-CoA + ATP + Bicarbonate → ADP + H+ + Malonyl CoA + Phosphate in the cytosol. Acetyl-CoA carboxylase (EC 6.4.1.2), encoded by CLOINNGCF_022693435_21995 or CLOINNGCF_022693435_22000 or (CLOINNGCF_022693435_21985 and CLOINNGCF_022693435_21990) or (CLOINNGCF_022693435_21985 and CLOINNGCF_022693435_21995) or (CLOINNGCF_022693435_21985 and CLOINNGCF_022693435_22000) or (CLOINNGCF_022693435_21990 and CLOINNGCF_022693435_21995 and CLOINNGCF_022693435_22000) or (CLOINNGCF_022693435_10660 and CLOINNGCF_022693435_21985 and CLOINNGCF_022693435_21990 and CLOINNGCF_022693435_21995) or (CLOINNGCF_022693435_10660 and CLOINNGCF_022693435_21990 and CLOINNGCF_022693435_21995 and CLOINNGCF_022693435_22000) or (CLOINNGCF_022693435_21985 and CLOINNGCF_022693435_21990 and CLOINNGCF_022693435_21995 and CLOINNGCF_022693435_22000).
- (S)-3-Hydroxybutanoyl-CoA + NAD+ → Acetoacetyl-CoA + H+ + NADH in the cytosol. 3-hydroxyacyl-CoA dehydrogenase (acetoacetyl-CoA) (EC 1.1.1.35), encoded by CLOINNGCF_022693435_10415.
- Butanoyl-CoA + FAD → Crotonoyl-CoA + FADH2 in the cytosol. Acyl-CoA dehydrogenase (butanoyl-CoA) (EC 1.3.3.6, 1.3.8.1, 1.3.8.7, 1.3.99.-, 1.3.99.3), no gene assigned.
- Crotonoyl-CoA + FADH2 → Butanoyl-CoA + FAD in the cytosol. Acyl-CoA dehydrogenase (butanoyl-CoA), encoded by CLOINNGCF_022693435_10420 or CLOINNGCF_022693435_10425 or CLOINNGCF_022693435_10430.

Genes: CLOINNGCF_022693435_10435, CLOINNGCF_022693435_10440, CLOINNGCF_022693435_21995, CLOINNGCF_022693435_22000, CLOINNGCF_022693435_21985, CLOINNGCF_022693435_21990, CLOINNGCF_022693435_10660, CLOINNGCF_022693435_10420, CLOINNGCF_022693435_10425, CLOINNGCF_022693435_10430, CLOINNGCF_022693435_10415